Cardiolipin Biosynthesis CL(i-13:0/i-16:0/i-16:0/25:0) (SMP0569659)

Organism: Bos taurus
Category: Metabolite Pathway / Metabolic
Propagated by homology from SMP0444146

Description
Cardiolipin (CL) is an important component of the inner mitochondrial membrane where it constitutes about 20% of the total lipid composition. It is essential for the optimal function of numerous enzymes that are involved in mitochondrial energy metabolism (Wikipedia). Cardiolipin biosynthesis occurs mainly in the mitochondria, but there also exists an alternative synthesis route for CDP-diacylglycerol that takes place in the endoplasmic reticulum. This second route may supplement this pathway. All membrane-localized enzymes are coloured dark green in the image. First, dihydroxyacetone phosphate (or glycerone phosphate) from glycolysis is used by the cytosolic enzyme glycerol-3-phosphate dehydrogenase [NAD(+)] to synthesize sn-glycerol 3-phosphate. Second, the mitochondrial outer membrane enzyme glycerol-3-phosphate acyltransferase esterifies an acyl-group to the sn-1 position of sn-glycerol 3-phosphate to form 1-acyl-sn-glycerol 3-phosphate (lysophosphatidic acid or LPA). Third, the enzyme 1-acyl-sn-glycerol-3-phosphate acyltransferase converts LPA into phosphatidic acid (PA or 1,2-diacyl-sn-glycerol 3-phosphate) by esterifying an acyl-group to the sn-2 position of the glycerol backbone. PA is then transferred to the inner mitochondrial membrane to continue cardiolipin synthesis. Fourth, magnesium-dependent phosphatidate cytidylyltransferase catalyzes the conversion of PA into CDP-diacylglycerol. Fifth, CDP-diacylglycerol--glycerol-3-phosphate 3-phosphatidyltransferase synthesizes phosphatidylglycerophosphate (PGP). Sixth, phosphatidylglycerophosphatase and protein-tyrosine phosphatase dephosphorylates PGP to form phosphatidylglycerol (PG). Last, cardiolipin synthase catalyzes the synthesis of cardiolipin by transferring a phosphatidyl group from a second CDP-diacylglycerol to PG. It requires a divalent metal cation cofactor.

Reactions among these elements
1. Dihydroxyacetone phosphate + NADH => Glycerol 3-phosphate + NAD; catalysed by Glycerol-3-phosphate dehydrogenase [NAD(+)], cytoplasmic (GPD1)
2. Isotridecanoyl-CoA + Glycerol 3-phosphate => Coenzyme A + LysoPA(i-13:0/0:0); catalysed by Glycerol-3-phosphate acyltransferase
3. LysoPA(i-13:0/0:0) + Isohexadecanoyl-CoA => PA(i-13:0/i-16:0) + Coenzyme A; catalysed by 1-Acyl-sn-glycerol-3-phosphate acyltransferase epsilon
4. Cytidine triphosphate + PA(i-13:0/i-16:0) => Pyrophosphate + CDP-DG(i-13:0/i-16:0); catalysed by Phosphatidate cytidylyltransferase 2
5. CDP-DG(i-13:0/i-16:0) + Glycerol 3-phosphate => PGP(i-13:0/i-16:0) + Cytidine monophosphate; catalysed by CDP-diacylglycerol--glycerol-3-phosphate 3-phosphatidyltransferase, mitochondrial

Proteins
Glycerol-3-phosphate dehydrogenase [NAD(+)], cytoplasmic (GPD1, Q5EA88); Glycerol-3-phosphate dehydrogenase [NAD(+)], cytoplasmic (GPD1, Q2HJE6); Phosphatidate cytidylyltransferase 2 (CDS2, A0JNC1); CDP-diacylglycerol--glycerol-3-phosphate 3-phosphatidyltransferase, mitochondrial (PGS1, Q2KJ28); Glycerol-3-phosphate acyltransferase; 1-Acyl-sn-glycerol-3-phosphate acyltransferase epsilon; Phosphatidylglycerophosphatase and protein-tyrosine phosphatase 1; Cardiolipin synthase

Genes in the diagram
GPAM, AGPAT4, PTPMT1, CRLS1

Metabolites
CDP-DG(i-13:0/i-16:0); Coenzyme A; Cytidine monophosphate; Cytidine triphosphate; Dihydroxyacetone phosphate; Glycerol 3-phosphate; Hydrogen Ion; Isohexadecanoyl-CoA; Isotridecanoyl-CoA; LysoPA(i-13:0/0:0); NAD; NADH; PA(i-13:0/i-16:0); PG(16:0/16:0); PGP(i-13:0/i-16:0); Phosphate; Pyrophosphate; Water

References
PMID 16305752, PMID 16276094, PMID 19393038